A KEGG organism pathway
Organism: Planococcus sp. 11815 (Prokaryotes > Bacteria > Bacilli > Planococcus)
Genes are placed on KEGG's reference pathway by orthology. The organism may not use every step.
Only part of this genome's gene assignments is listed here.

## Reactions
(2S,4S)-4-Hydroxy-2,3,4,5-tetrahydrodipicolinate => 2,3,4,5-Tetrahydrodipicolinate. 2,3,4,5-Tetrahydrodipicolinate + NAD+ + H2O <=> (2S,4S)-4-Hydroxy-2,3,4,5-tetrahydrodipicolinate + NADH + H+ (R04198, EC 1.17.1.8). Catalysed by 4-hydroxy-tetrahydrodipicolinate reductase: dapB (M1Q06_09515).
(2S,4S)-4-Hydroxy-2,3,4,5-tetrahydrodipicolinate => 2,3,4,5-Tetrahydrodipicolinate. 2,3,4,5-Tetrahydrodipicolinate + NADP+ + H2O <=> (2S,4S)-4-Hydroxy-2,3,4,5-tetrahydrodipicolinate + NADPH + H+ (R04199, EC 1.17.1.8). Catalysed by 4-hydroxy-tetrahydrodipicolinate reductase: dapB.
2-Dehydro-3-deoxy-D-arabino-heptonate 7-phosphate => 3-Dehydroquinate. 2-Dehydro-3-deoxy-D-arabino-heptonate 7-phosphate <=> 3-Dehydroquinate + Orthophosphate (R03083, EC 4.2.3.4). Catalysed by 3-dehydroquinate synthase: aroB (M1Q06_09585).
2-Phospho-D-glycerate <=> Phosphoenolpyruvate. 2-Phospho-D-glycerate <=> Phosphoenolpyruvate + H2O (R00658, EC 4.2.1.11). Catalysed by enolase 1/2/3: eno (M1Q06_05900).
Phosphoenolpyruvate => Pyruvate. ATP + Pyruvate <=> ADP + Phosphoenolpyruvate (R00200, EC 2.7.1.40). Catalysed by pyruvate kinase: pyk (M1Q06_06835).
L-Threonine => 2-Oxobutanoate. L-Threonine <=> 2-Oxobutanoate + Ammonia (R00996, EC 4.3.1.19). Catalysed by threonine dehydratase: ilvA (M1Q06_04430).
L-Methionine => S-Adenosyl-L-methionine. Orthophosphate + Diphosphate + S-Adenosyl-L-methionine <=> ATP + L-Methionine + H2O (R00177, EC 2.5.1.6). Catalysed by S-adenosylmethionine synthetase: metK (M1Q06_06465).
S-Adenosyl-L-homocysteine => S-Ribosyl-L-homocysteine. S-Adenosyl-L-homocysteine + H2O <=> S-Ribosyl-L-homocysteine + Adenine (R00194, EC 3.2.2.9). Catalysed by adenosylhomocysteine nucleosidase: mtnN (M1Q06_07525).
D-Ribulose 5-phosphate + Formaldehyde <=> D-arabino-Hex-3-ulose 6-phosphate (R05338, EC 4.1.2.43). Catalysed by 3-hexulose-6-phosphate synthase: hxlA (M1Q06_12385), hxlA (M1Q06_16990).
Phenylpyruvate => L-Phenylalanine. L-Phenylalanine + 2-Oxoglutarate <=> Phenylpyruvate + L-Glutamate (R00694, EC 2.6.1.9). Catalysed by histidinol-phosphate aminotransferase: hisC (M1Q06_01615).
3-(4-Hydroxyphenyl)pyruvate => L-Tyrosine. L-Tyrosine + 2-Oxoglutarate <=> 3-(4-Hydroxyphenyl)pyruvate + L-Glutamate (R00734, EC 2.6.1.9). Catalysed by histidinol-phosphate aminotransferase: hisC.
Isocitrate => 2-Oxoglutarate. Isocitrate + NADP+ <=> 2-Oxoglutarate + CO2 + NADPH + H+ (R00267, EC 1.1.1.42). Catalysed by isocitrate dehydrogenase: icd (M1Q06_06850).
3-(Imidazol-4-yl)-2-oxopropyl phosphate => L-Histidinol phosphate. L-Histidinol phosphate + 2-Oxoglutarate <=> 3-(Imidazol-4-yl)-2-oxopropyl phosphate + L-Glutamate (R03243, EC 2.6.1.9). Catalysed by histidinol-phosphate aminotransferase: hisC.
Pyruvate => Oxaloacetate. ATP + Pyruvate + HCO3- <=> ADP + Orthophosphate + Oxaloacetate (R00344, EC 6.4.1.1). Catalysed by pyruvate carboxylase: pyc (M1Q06_10710).
L-Serine => Pyruvate. L-Serine <=> Pyruvate + Ammonia (R00220, EC 4.3.1.19). Catalysed by threonine dehydratase: ilvA.

This pathway is Biosynthesis of amino acids - Planococcus sp. 11815.
KEGG pathway plao01230
Class: Pathway map

## Modules complete in this genome
Formaldehyde assimilation, ribulose monophosphate pathway (M00345)
Isoleucine biosynthesis, threonine => 2-oxobutanoate => isoleucine (M00570)
